Model Exported from COBRA Toolbox (emilpaulitz/PCM): Glucosinolate biosynthesis
Organism: an organism or community that the file does not name
6 reactions and 1 gene.

reaction | equation | compartment | EC | gene rule | PMID
L-Leucine:2-oxoglutarate aminotransferase | alpha-Ketoglutarate, 2-Oxoglutarate + L-Leucine + 0.086095 prot_G00858 => Glutamate + 4-Methyl-2-oxopentanoate | chloroplast | 2.6.1.42 | ATBla_1_3G45410 | -
L-Leucine:2-oxoglutarate aminotransferase (reversible) | Glutamate + 4-Methyl-2-oxopentanoate + 0.148821 prot_G00858 => alpha-Ketoglutarate, 2-Oxoglutarate + L-Leucine | chloroplast | 2.6.1.42 | ATBla_1_3G45410 | -
L-Valine:2-oxoglutarate aminotransferase | alpha-Ketoglutarate, 2-Oxoglutarate + L-Valine + 0.0846951 prot_G00858 => Glutamate + 3-Methyl-2-oxobutanoate | chloroplast | 2.6.1.42 | ATBla_1_3G45410 | -
L-Valine:2-oxoglutarate aminotransferase (reversible) | Glutamate + 3-Methyl-2-oxobutanoate + 0.0598707 prot_G00858 => alpha-Ketoglutarate, 2-Oxoglutarate + L-Valine | chloroplast | 2.6.1.42 | ATBla_1_3G45410 | -
L-Isoleucine:2-oxoglutarate aminotransferase | alpha-Ketoglutarate, 2-Oxoglutarate + H+, proton + L-Isoleucine + 0.0598707 prot_G00858 => Glutamate + (S)-3-Methyl-2-oxopentanoic acid | chloroplast | 2.6.1.42 | ATBla_1_3G45410 | -
L-Isoleucine:2-oxoglutarate aminotransferase (reversible) | Glutamate + (S)-3-Methyl-2-oxopentanoic acid + 0.0598707 prot_G00858 => alpha-Ketoglutarate, 2-Oxoglutarate + H+, proton + L-Isoleucine | chloroplast | 2.6.1.42 | ATBla_1_3G45410 | -